EMBL GEMs Clostridium hylemonae DSM 15053: Vitamins and Cofactor Biosynthesis
Organism: Clostridium hylemonae DSM 15053
5 reactions and 3 genes.
The model file names no subsystems; reactions are grouped by the subsystem or pathway that their identifiers have in BiGG, VMH, KEGG or MetaCyc, so a group may be only a fragment of its pathway.

1. Hydroxymethylpyrimidine kinase (CTP)
   4-Amino-5-hydroxymethyl-2-methylpyrimidine + CTP → 4-Amino-2-methyl-5-phosphomethylpyrimidine + CDP + H+  (cytosol)
   Genes: WP_040435769.1

2. Hydroxymethylpyrimidine kinase (UTP)
   4-Amino-5-hydroxymethyl-2-methylpyrimidine + UTP → 4-Amino-2-methyl-5-phosphomethylpyrimidine + H+ + UDP  (cytosol)
   Genes: WP_040435769.1

3. Hydroxymethylpyrimidine kinase (GTP)
   4-Amino-5-hydroxymethyl-2-methylpyrimidine + GTP → 4-Amino-2-methyl-5-phosphomethylpyrimidine + GDP + H+  (cytosol)
   Genes: WP_040435769.1

4. 2C-methyl-D-erythritol 2,4 cyclodiphosphate dehydratase
   2-C-methyl-D-erythritol 2,4-cyclodiphosphate + H+ + Ferredoxin (reduced form 4:2) → 1-hydroxy-2-methyl-2-(E)-butenyl 4-diphosphate + H2O + Ferredoxin (oxidized form 4:2)  (cytosol)
   Genes: WP_006441814.1

5. Phosphopantothenate-cysteine ligase, EC 6.3.2.5
   D-4'-Phosphopantothenate + CTP + L-Cysteine → N-((R)-4-Phosphopantothenoyl)-L-cysteine + CDP + H+ + Phosphate  (cytosol)
   Genes: WP_006441234.1